A KEGG organism pathway
Organism: Streptococcus agalactiae COH1 (Prokaryotes > Bacteria > Bacilli > Streptococcus)
Genes are placed on KEGG's reference pathway by orthology. The organism may not use every step.

## Genes
  GBSCOH1_1590: pyridine nucleotide-disulphide oxidoreductase family protein [K03885; EC 1.6.5.9]
  GBSCOH1_1589: cytochrome d oxidase, subunit I [K00425; EC 7.1.1.7]
  GBSCOH1_1588: cytochrome d ubiquinol oxidase, subunit II [K00426; EC 7.1.1.7]
  GBSCOH1_0787: ATP synthase F1, alpha subunit [K02111; EC 7.1.2.2, 7.2.2.1]
  GBSCOH1_0789: ATP synthase F1, beta subunit [K02112; EC 7.1.2.2, 7.2.2.1]
  GBSCOH1_0788: ATP synthase F1, gamma subunit [K02115]
  GBSCOH1_0786: ATP synthase F1, delta subunit [K02113]
  GBSCOH1_0790: ATP synthase F1, epsilon subunit [K02114]
  GBSCOH1_0784: ATP synthase F0, A subunit [K02108]
  GBSCOH1_0785: ATP synthase F0, B subunit [K02109]
  GBSCOH1_0783: F0F1 ATP synthase subunit C [K02110]
  GBSCOH1_1268: inorganic pyrophosphatase, manganese-dependent [K15986; EC 3.6.1.1]

This pathway is Oxidative phosphorylation - Streptococcus agalactiae COH1.
KEGG pathway sagt00190
Class: Metabolism > Energy metabolism

## Modules complete in this genome
  F-type ATPase, prokaryotes and chloroplasts (M00157)
